AGORA2 Rhodococcus equi NBRC 101255: Valine, leucine, and isoleucine metabolism
Organism: Rhodococcus equi NBRC 101255
37 reactions and 92 genes.

1. (R)-2,3-Dihydroxy-3-methylpentanoate:NADP+ oxidoreductase, EC 1.1.1.86
   (R)-2,3-Dihydroxy-3-methylpentanoate + NADP+ <=> (R)-3-Hydroxy-3-methyl-2-oxopentanoate + H+ + NADPH  (cytosol)
   Genes: g.208134.CDS.3742 or g.208134.CDS.3742

2. (S)-2-Aceto-2-hydroxybutanoate isomerase, EC 1.1.1.86, 5.4.99.3
   (S)-2-Aceto-2-hydroxybutanoate <=> (R)-3-Hydroxy-3-methyl-2-oxopentanoate  (cytosol)
   Genes: g.208134.CDS.3742 or g.208134.CDS.3742

3. 3-hydroxyisobutyryl-CoA hydrolase, EC 3.1.2.4
   (S)-3-Hydroxyisobutyryl-CoA + H2O => 3-hydroxy-2-methylpropanoate + CoA + H+  (cytosol)
   Genes: g.208134.CDS.1191 or g.208134.CDS.1191

4. 3 hydroxyisobutyrate dehydrogenase, EC 1.1.1.31
   3-hydroxy-2-methylpropanoate + NAD+ => 2-methyl-3-oxopropanoate + H+ + NADH  (cytosol)
   Genes: (g.208134.CDS.235 or g.208134.CDS.1963 or g.208134.CDS.1126) or (g.208134.CDS.3695 or g.208134.CDS.4522 or g.208134.CDS.628 or g.208134.CDS.1903 or g.208134.CDS.406 or g.208134.CDS.2622 or g.208134.CDS.4874 or g.208134.CDS.181) or (g.208134.CDS.1126 or g.208134.CDS.235 or g.208134.CDS.1963)

5. methylmalonate-semialdehyde dehydrogenase, EC 1.2.1.27
   2-methyl-3-oxopropanoate + CoA + NAD+ => CO2 + NADH + Propanoyl-CoA  (cytosol)
   Genes: g.208134.CDS.909 or g.208134.CDS.1773

6. 3-methylbutanoyl-CoA:enzyme N6-(dihydrolipoyl)lysine, EC 2.3.1.168
   dihydrolipoamide + Isovaleryl-CoA <=> S-(2-Methylbutanoyl)-dihydrolipoamide + CoA  (cytosol)
   Genes: g.208134.CDS.2206

7. (S)-2-methylbutanoyl-CoA:enzyme N6-(dihydrolipoyl)lysine S-(2-methylbutanoyl)transferase, EC 2.3.1.168
   2-methylbutanoyl-CoA(4-) + dihydrolipoamide <=> S-(2-Methylbutanoyl)-dihydrolipoamide + CoA  (cytosol)
   Genes: g.208134.CDS.2206

8. 3-Methylbutanoyl-CoA:(acceptor) 2,3-oxidoreductase, EC 1.3.8.4
   FAD + Isovaleryl-CoA <=> 3-methylbut-2-enoyl-CoA(4-) + FADH2  (cytosol)
   Genes: (g.208134.CDS.3266 or g.208134.CDS.3707 or g.208134.CDS.4318) or (g.208134.CDS.1220 or g.208134.CDS.3525 or g.208134.CDS.4697 or g.208134.CDS.58)

9. Methylcrotonyl-CoA carboxylase, EC 6.4.1.4
   3-methylbut-2-enoyl-CoA(4-) + ATP + Bicarbonate <=> trans-3-methylglutaconyl-CoA(5-) + ADP + H+ + phosphate  (cytosol)
   Genes: (g.208134.CDS.3542 or g.208134.CDS.3214) or (unknown gene and (g.208134.CDS.3401 or g.208134.CDS.3892 or g.208134.CDS.3106))

10. (S)-3-Hydroxy-3-methylglutaryl-CoA hydro-lyase, EC 4.2.1.18
   Hydroxymethylglutaryl-CoA <=> trans-3-methylglutaconyl-CoA(5-) + H2O  (cytosol)
   Genes: g.208134.CDS.3219 or g.208134.CDS.3219

11. acyl-CoA dehydrogenase (Isobutiryl-CoA), EC 1.3.8.1
   2 isobutyryl-CoA(4-) + O2 => 2 2-Methylprop-2-enoyl-CoA + 2 H2O  (cytosol)
   Genes: g.208134.CDS.1386 or g.208134.CDS.2415 or g.208134.CDS.4031 or g.208134.CDS.846 or g.208134.CDS.4284 or g.208134.CDS.4404 or g.208134.CDS.4307 or g.208134.CDS.3956 or g.208134.CDS.380 or g.208134.CDS.4272 or g.208134.CDS.4769 or g.208134.CDS.1069 or g.208134.CDS.973 or g.208134.CDS.4045 or g.208134.CDS.3114 or g.208134.CDS.3837 or g.208134.CDS.1337 or g.208134.CDS.4311 or g.208134.CDS.1095 or g.208134.CDS.31 or g.208134.CDS.4585 or g.208134.CDS.856 or g.208134.CDS.195

12. 2-Methylpropanoyl-coa[c]:(acceptor) 2,3-oxidoreductase, EC 1.3.8.1, 1.3.8.7, 1.3.99.12
   FAD + isobutyryl-CoA(4-) <=> 2-Methylprop-2-enoyl-CoA + FADH2  (cytosol)
   Genes: g.208134.CDS.3974

13. dihydroxy-acid dehydratase (2,3-dihydroxy-3-methylbutanoate), EC 4.2.1.9
   (R)-2,3-Dihydroxy-3-methylbutanoate => 3-methyl-2-oxobutanoate + H2O  (cytosol)
   Genes: g.208134.CDS.3112 or g.208134.CDS.4220

14. 3-methyl-2-oxobutanoate synthase, EC 2.3.3.13, 4.1.3.12
   3-Carboxy-3-hydroxy-4-methylpentanoate + CoA + H+ <=> 3-methyl-2-oxobutanoate + Acetyl-CoA + H2O  (cytosol)
   Genes: g.208134.CDS.4686 or g.208134.CDS.71

15. Valine Transaminase, EC 2.6.1.42, 2.6.1.6
   2-Oxoglutarate + L-valine <=> 3-methyl-2-oxobutanoate + L-glutamate  (cytosol)
   Genes: g.208134.CDS.4091 or g.208134.CDS.2226

16. Valine-pyruvate aminotransferase, reversible, EC 2.6.1.66
   Pyruvate + L-valine <=> 3-methyl-2-oxobutanoate + L-alanine  (cytosol)
   Genes: g.208134.CDS.328

17. Isoleucine Transaminase, EC 2.6.1.42
   2-Oxoglutarate + L-isoleucine <=> 3-methyl-2-oxopentanoate + L-glutamate  (cytosol)
   Genes: g.208134.CDS.2226 or g.208134.CDS.4091

18. 2-oxoisovalerate dehydrogenase (acylating; 3-methyl-2-oxopentanoate), EC 1.2.1.25
   3-methyl-2-oxopentanoate + CoA + NAD+ => 2-methylbutanoyl-CoA(4-) + CO2 + NADH  (cytosol)

19. (S)-2-methylbutanoyl-coa[c]:acceptor 2,3-oxidoreductase, EC 1.3.8.1, 1.3.8.7, 1.3.99.12
   2-methylbutanoyl-CoA(4-) + FAD <=> 2-methylcrotonoyl-CoA(4-) + FADH2  (cytosol)
   Genes: g.208134.CDS.3974

20. (S)-2-methylbutanoyl-CoA:oxygen 2,3-oxidoreductase, EC 1.3.8.1
   2 2-methylbutanoyl-CoA(4-) + O2 => 2 2-methylcrotonoyl-CoA(4-) + 2 H2O  (cytosol)
   Genes: (g.208134.CDS.991 or g.208134.CDS.4305) or (g.208134.CDS.3956 or g.208134.CDS.4307 or g.208134.CDS.4031 or g.208134.CDS.2415 or g.208134.CDS.1386 or g.208134.CDS.4404 or g.208134.CDS.846 or g.208134.CDS.4284 or g.208134.CDS.31 or g.208134.CDS.1095 or g.208134.CDS.4311 or g.208134.CDS.4585 or g.208134.CDS.856 or g.208134.CDS.195 or g.208134.CDS.973 or g.208134.CDS.4045 or g.208134.CDS.380 or g.208134.CDS.4272 or g.208134.CDS.4769 or g.208134.CDS.1069 or g.208134.CDS.3837 or g.208134.CDS.3114 or g.208134.CDS.1337)

21. Leucine Transaminase, EC 2.6.1.42, 2.6.1.6, 2.6.1.67
   2-Oxoglutarate + L-leucine <=> 4-methyl-2-oxopentanoate + L-glutamate  (cytosol)
   Genes: g.208134.CDS.2226 or g.208134.CDS.4091

22. Dihydroxy-acid dehydratase (2,3-dihydroxy-3-methylpentanoate), EC 4.2.1.9
   (R)-2,3-Dihydroxy-3-methylpentanoate => 3-methyl-2-oxopentanoate + H2O  (cytosol)
   Genes: g.208134.CDS.4220 or g.208134.CDS.3112

23. 2-methylpropanoyl-coa[c]:enzyme N6-(dihydrolipoyl)lysine, EC 2.3.1.168
   dihydrolipoamide + isobutyryl-CoA(4-) <=> S-(2-Methylpropanoyl)-dihydrolipoamide + CoA  (cytosol)
   Genes: g.208134.CDS.2206

24. 3-isopropylmalate dehydrogenase (EC 1.1.1.85)
   3-Carboxy-2-hydroxy-4-methylpentanoate + NAD+ <=> 3-Carboxy-4-methyl-2-oxopentanoate + H+ + NADH  (cytosol)
   Genes: (g.208134.CDS.2993 or g.208134.CDS.3207) or (g.208134.CDS.3207 or g.208134.CDS.2993)

25. 2-Oxo-4-methyl-3-carboxypentanoate decarboxylation, EC 1.1.1.85
   3-Carboxy-4-methyl-2-oxopentanoate + H+ => 4-methyl-2-oxopentanoate + CO2  (cytosol)
   Genes: g.208134.CDS.2993 or g.208134.CDS.3207

26. 3-isopropylmalate dehydratase, EC 4.2.1.33
   3-Carboxy-2-hydroxy-4-methylpentanoate <=> 2-Isopropylmaleate + H2O  (cytosol)
   Genes: g.208134.CDS.3566 or g.208134.CDS.3903 or (g.208134.CDS.3566 and g.208134.CDS.3903)

27. 2-isopropylmalate hydratase, EC 4.2.1.33
   2-Isopropylmaleate + H2O <=> 3-Carboxy-3-hydroxy-4-methylpentanoate  (cytosol)
   Genes: g.208134.CDS.3566 or g.208134.CDS.3903 or (g.208134.CDS.3566 and g.208134.CDS.3903)

28. ketol-acid reductoisomerase (2,3-dihydroxy-3-methylbutanoate), EC 1.1.1.86
   (R)-2,3-Dihydroxy-3-methylbutanoate + NADP+ <=> (S)-2-Acetolactate + H+ + NADPH  (cytosol)
   Genes: g.208134.CDS.3742 or g.208134.CDS.3742

29. 2-Acetolactate pyruvate-lyase (carboxylating), EC 2.2.1.6
   (S)-2-Acetolactate + Thiamine diphosphate <=> Hydroxy ethyl Thiamin diphosphate + Pyruvate  (cytosol)
   Genes: g.208134.CDS.3441 and g.208134.CDS.3010

30. (S)-2-Aceto-2-hydroxybutanoate pyruvate-lyase (carboxylating), EC 2.2.1.6
   2-Oxobutanoate + Hydroxy ethyl Thiamin diphosphate <=> (S)-2-Aceto-2-hydroxybutanoate + Thiamine diphosphate  (cytosol)
   Genes: g.208134.CDS.3441 and g.208134.CDS.3010

31. pyruvatethiamin diphosphate acetaldehydetransferase, EC 2.2.1.6
   H+ + Pyruvate + Thiamine diphosphate => CO2 + Hydroxy ethyl Thiamin diphosphate  (cytosol)
   Genes: (g.208134.CDS.3441 and g.208134.CDS.3010) or g.208134.CDS.3804 or (g.208134.CDS.1516 and g.208134.CDS.1882)

32. Lipoamide synthase, EC 1.2.4.1
   S-Acetyldihydrolipoamide + Thiamine diphosphate => Hydroxy ethyl Thiamin diphosphate + lipoamide  (cytosol)
   Genes: g.208134.CDS.3804 or (g.208134.CDS.1882 and g.208134.CDS.1516)

33. (S)-2-Acetolactate isomerase, EC 5.4.99.3, 1.1.1.86
   (S)-2-Acetolactate <=> 2-Oxo-3-hydroxyisovalerate  (cytosol)
   Genes: g.208134.CDS.3742

34. ketol-acid reductoisomerase (2,3-dihydroxy-3-methylbutanoate), EC 1.1.1.86
   (R)-2,3-Dihydroxy-3-methylbutanoate + NADP+ <=> 2-Oxo-3-hydroxyisovalerate + H+ + NADPH  (cytosol)
   Genes: g.208134.CDS.3742 or g.208134.CDS.3742

35. 2-Methylacetyl-CoA thiolase, EC 2.3.1.16
   2-methylacetoacetyl-CoA(4-) + CoA => Acetyl-CoA + Propanoyl-CoA  (cytosol)
   Genes: g.208134.CDS.718 or (g.208134.CDS.2356 or g.208134.CDS.640 or g.208134.CDS.4664 or g.208134.CDS.778 or g.208134.CDS.4763 or g.208134.CDS.1772 or g.208134.CDS.4832 or g.208134.CDS.4140 or g.208134.CDS.4758 or g.208134.CDS.4802 or g.208134.CDS.1803 or g.208134.CDS.2327 or g.208134.CDS.921 or g.208134.CDS.1164)

36. methylmalonate-semialdehyde dehydrogenase (malonic semialdehyde), EC 1.2.1.27
   CoA + 3-oxopropanoate + NAD+ => Acetyl-CoA + CO2 + NADH  (cytosol)
   Genes: g.208134.CDS.1773 or g.208134.CDS.909

37. 3-oxoacid CoA-transferase (Succinyl-CoA: acetoacetate), EC 2.8.3.5
   Acetoacetate + Succinyl-CoA => Acetoacetyl-CoA + Succinate  (cytosol)
   Genes: (g.208134.CDS.3240 or g.208134.CDS.1530 or g.208134.CDS.4705) or (g.208134.CDS.4221 or g.208134.CDS.1717 or g.208134.CDS.3787)